One subsystem of AGORA2 Streptococcus mutans TCI 278, a genome-scale metabolic model of Streptococcus mutans TCI 278, version 2.01: 11 reactions and 18 genes.

reaction | equation | compartment | EC | gene rule | PMID
6-phospho-beta-galactosidase | H2O + Lactose 6-phosphate <=> 6-Phospho-D-galactose + D-glucose | cytosol | 3.2.1.85 | - | -
6-phospho-beta-galactosidase | H2O + Lactose 6-phosphate <=> 6-Phospho-D-galactose + beta D-glucose | cytosol | 3.2.1.85 | WP_019320749.1 or KC5_RS0106510 | -
galactose-6-phosphate isomerase | 6-Phospho-D-galactose <=> D-Tagatose 6-phosphate | cytosol | 5.3.1.26 | KC5_RS0106540 or KC5_RS0106535 | -
2-dehydro-3-deoxy-6-phosphogalactonate aldolase | 2-Dehydro-3-deoxy-D-galactonate 6-phosphate <=> Glyceraldehyde 3-phosphate + Pyruvate | cytosol | 4.1.2.21 | KC5_RS0104240 or WP_002269945.1 | -
Tagatose-bisphosphate aldolase | D-Tagatose 1,6-biphosphate <=> Dihydroxyacetone phosphate + Glyceraldehyde 3-phosphate | cytosol | 4.1.2.40 | KC5_RS0100485 or KC5_RS0106525 | -
Galactokinase | ATP + D-Galactose => ADP + D-galactopyranose 1-phosphate + H+ | cytosol | 2.7.1.6 | KC5_RS0103895 or WP_002274050.1 | -
Galactose-1-Phosphate Uridylyltransferase | D-galactopyranose 1-phosphate + H+ + UTP <=> Diphosphate + UDP-D-galactose(2-) | cytosol | 2.7.7.10, 2.7.7.64 | KC5_RS0103900 or WP_002274051.1 | -
UDPglucose 4-Epimerase | UDPglucose <=> UDP-D-galactose(2-) | cytosol | 5.1.3.2 | WP_002262881.1 or KC5_RS0103905 or KC5_RS0108975 | -
UDPglucose-Hexose-1-Phosphate Uridylyltransferase | D-galactopyranose 1-phosphate + UDPglucose <=> D-Glucose 1-phosphate + UDP-D-galactose(2-) | cytosol | 2.7.7.12 | - | -
UTP-Glucose-1-Phosphate Uridylyltransferase | D-Glucose 1-phosphate + H+ + UTP <=> Diphosphate + UDPglucose | cytosol | 2.7.7.9 | galU or KC5_RS0101325 | -
1,4-Lactone hydroxyacylhydrolase | 1,4-Lactone + H2O <=> 4-Hydroxyacid + H+ | cytosol | - | WP_002267295.1 | -

Subsystem: Galactose metabolism